Cell wall biosynthesis in Salmonella enterica subsp enterica serovar Enteritidis str CDC 2010K 1882
Subsystem of AGORA2 Salmonella enterica subsp enterica serovar Enteritidis str CDC 2010K 1882, a genome-scale metabolic model of Salmonella enterica subsp enterica serovar Enteritidis str CDC 2010K 1882, version 2.01. It holds 35 reactions and 23 genes.

- Ethanolamine => Acetaldehyde + Ammonium in the cytosol. Ethanolamine ammonia-lyase (EC 4.3.1.7), encoded by SEEE1882_RS42800 or SEEE1882_RS42795. Rhea 15316; KEGG R00749; MetaNetX MNXR97968.
- Acetyl-CoA + D-Glucosamine 1-phosphate => N-Acetyl-D-glucosamine 1-phosphate + Coenzyme A + proton in the cytosol. glucosamine-1-phosphate N-acetyltransferase (EC 2.3.1.157), encoded by 882872.3.2981_5_4.peg. MetaNetX MNXR2417.
- ATP + Ammonium + Undecaprenyl-diphospho-N-acetylmuramoyl-(N-acetylglucosamine)-L-alanyl-D-glutamyl-L-lysyl-D-alanyl-D-alanine => ADP + proton + hydrogenphosphate + Undecaprenyl-diphospho-N-acetylmuramoyl-(N-acetylglucosamine)-L-alanyl-D-glutaminyl-L-lysyl-D-alanyl-D-alanine in the cytosol. glutamine synthetase (uaaAgld) (EC 6.3.1.2), encoded by SEEE1882_RS26230. MetaNetX MNXR83019.
- Glycerol 3-phosphate + fa6coa,Iso-C16:0 CoA Isohexadecanoyl-CoA <=> 1-hexadecanoyl-sn-glycerol 3-phosphate + Coenzyme A in the cytosol. Hexadecanoyl(palmitoyl)-glycerol-3-phosphate O-acyltransferase, encoded by SEEE1882_RS28890 or (SEEE1882_RS29770 and SEEE1882_RS36065). MetaNetX MNXR80496.
- D-Glucosamine 1-phosphate <=> D-Glucosamine 6-phosphate in the cytosol. phosphoglucosamine mutase (EC 5.4.2.10), encoded by 882872.3.1149_3.peg. MetaNetX MNXR4183.
- Glycerol 3-phosphate + Stearoyl-CoA (n-C18:0CoA) => 1-octadecanoyl-sn-glycerol 3-phosphate + Coenzyme A in the cytosol. Stearoyl-glycerol-3-phosphate O-acyltransferase, encoded by SEEE1882_RS28890 or (SEEE1882_RS29770 and SEEE1882_RS36065). MetaNetX MNXR92341.
- Glycerol 3-phosphate + Tetradecanoyl-CoA (n-C14:0CoA) <=> 1-tetradecanoyl-sn-glycerol 3-phosphate + Coenzyme A in the cytosol. Tetradecanoyl-CoA(myristoyl)-glycerol-3-phosphate O-acyltransferase, encoded by SEEE1882_RS28890 or (SEEE1882_RS29770 and SEEE1882_RS36065). MetaNetX MNXR28660.
- dTDP-4-dehydro-6-deoxy-alpha-D-glucose(2-) + L-glutamate => 2-Oxoglutarate + dTDP-4-amino-4,6-dideoxy-D-galactose in the cytosol. dTDP-4-amino-4,6-dideoxy-D-glucose transaminase (EC 2.6.1.59), encoded by SEEE1882_RS26595. MetaNetX MNXR76035.
- Acetyl-CoA + dTDP-4-amino-4,6-dideoxy-D-galactose => Coenzyme A + dTDP-4-acetamido-4,6-dideoxy-D-galactose + proton in the cytosol. dTDP-4-amino-4,6-dideoxy-D-glucose acetyltransferase (EC 2.3.1.210), encoded by SEEE1882_RS26600. MetaNetX MNXR94268.
- dTDP-4-dehydro-6-deoxy-alpha-D-glucose(2-) => dTDP-4-dehydro-6-deoxy-L-mannose(2-) in the cytosol. DTDP-4-Dehydrorhamnose 3, 5-Epimerase (EC 5.1.3.13), encoded by SEEE1882_RS37010. MetaNetX MNXR74752.
- Myristoyllipoteichoic acid (n=24), linked, unsubstituted + 24 UDP-N-acetyl-alpha-D-glucosamine(2-) <=> 24 proton + Myristoyllipoteichoic acid (n=24), linked, N-acetyl-D-glucosamine + 24 UDP in the cytosol. myristoyl-lipoteichoic acid synthesis (n=24), linked, N-acetylglucosamine substituted (EC 2.7.8.-), encoded by SEEE1882_RS26630. MetaNetX MNXR67455.
- Palmitoyllipoteichoic acid (n=24), linked, unsubstituted + 24 UDP-N-acetyl-alpha-D-glucosamine(2-) <=> 24 proton + Palmitoyllipoteichoic acid (n=24), linked, N-acetyl-D-glucosamine + 24 UDP in the cytosol. palmitoyl-lipoteichoic acid synthesis (n=24), linked, N-acetylglucosamine substituted (EC 2.7.8.-), encoded by SEEE1882_RS26630. MetaNetX MNXR67454.
- Stearoyllipoteichoic acid (n=24), linked, unsubstituted + 24 UDP-N-acetyl-alpha-D-glucosamine(2-) <=> 24 proton + Stearoyllipoteichoic acid (n=24), linked, N-acetyl-D-glucosamine + 24 UDP in the cytosol. stearoyl-lipoteichoic acid synthesis (n=24), linked, N-acetylglucosamine substituted (EC 2.7.8.-), encoded by SEEE1882_RS26630. MetaNetX MNXR67456.
- Anteisopentadecanoyllipoteichoic acid (n=24), linked, unsubstituted + 24 UDP-N-acetyl-alpha-D-glucosamine(2-) <=> Anteisopentadecanoyllipoteichoic acid (n=24), linked, N-acetyl-D-glucosamine + 24 proton + 24 UDP in the cytosol. anteisopentadecanoyl-lipoteichoic acid synthesis (n=24), linked, N-acetylglucosamine substituted (EC 2.7.8.-), encoded by SEEE1882_RS26630. MetaNetX MNXR67461.
- Anteisoheptadecanoyllipoteichoic acid (n=24), linked, unsubstituted + 24 UDP-N-acetyl-alpha-D-glucosamine(2-) <=> Anteisoheptadecanoyllipoteichoic acid (n=24), linked, N-acetyl-D-glucosamine + 24 proton + 24 UDP in the cytosol. anteisoheptadecanoyl-lipoteichoic acid synthesis (n=24), linked, N-acetylglucosamine substituted (EC 2.7.8.-), encoded by SEEE1882_RS26630. MetaNetX MNXR67458.
- Isotetradecanoyllipoteichoic acid (n=24), linked, unsubstituted + 24 UDP-N-acetyl-alpha-D-glucosamine(2-) <=> 24 proton + Isotetradecanoyllipoteichoic acid (n=24), linked, N-acetyl-D-glucosamine + 24 UDP in the cytosol. isotetradecanoyl-lipoteichoic acid synthesis (n=24), linked, N-acetylglucosamine substituted (EC 2.7.8.-), encoded by SEEE1882_RS26630. MetaNetX MNXR67459.
- Isopentadecanoyllipoteichoic acid (n=24), linked, unsubstituted + 24 UDP-N-acetyl-alpha-D-glucosamine(2-) <=> 24 proton + Isopentadecanoyllipoteichoic acid (n=24), linked, N-acetyl-D-glucosamine + 24 UDP in the cytosol. isopentadecanoyl-lipoteichoic acid synthesis (n=24), linked, N-acetylglucosamine substituted (EC 2.7.8.-), encoded by SEEE1882_RS26630. MetaNetX MNXR67460.
- Isohexadecanoyllipoteichoic acid (n=24), linked, unsubstituted + 24 UDP-N-acetyl-alpha-D-glucosamine(2-) <=> 24 proton + Isohexadecanoyllipoteichoic acid (n=24), linked, N-acetyl-D-glucosamine + 24 UDP in the cytosol. isohexadecanoyl-lipoteichoic acid synthesis (n=24), linked, N-acetylglucosamine substituted (EC 2.7.8.-), encoded by SEEE1882_RS26630. MetaNetX MNXR67462.
- Isoheptadecanoyllipoteichoic acid (n=24), linked, unsubstituted + 24 UDP-N-acetyl-alpha-D-glucosamine(2-) <=> 24 proton + Isoheptadecanoyllipoteichoic acid (n=24), linked, N-acetyl-D-glucosamine + 24 UDP in the cytosol. isoheptadecanoyl-lipoteichoic acid synthesis (n=24), linked, N-acetylglucosamine substituted (EC 2.7.8.-), encoded by SEEE1882_RS26630. MetaNetX MNXR67457.
- proton + Nicotinamide adenine dinucleotide phosphate - reduced + UDP-N-acetyl-3-O-(1-carboxyvinyl)-D-glucosamine => Nicotinamide adenine dinucleotide phosphate + UDP-N-acetylmuramate in the cytosol. UDP-N-acetylenolpyruvoylglucosamine reductase (EC 1.1.1.158), encoded by SEEE1882_RS32270. MetaNetX MNXR55988.
- L-alanine + ATP + UDP-N-acetylmuramate => ADP + proton + hydrogenphosphate + UDP-N-acetylmuramoyl-L-alanine in the cytosol. UDP-N-acetylmuramoyl-L-alanine synthetase (EC 6.3.2.8), encoded by SEEE1882_RS27100. MetaNetX MNXR55986.
- ATP + D-Glutamate + UDP-N-acetylmuramoyl-L-alanine => ADP + proton + hydrogenphosphate + UDP-N-acetylmuramoyl-L-alanyl-D-glutamate in the cytosol. UDP-N-acetylmuramoyl-L-alanyl-D-glutamate synthetase (EC 6.3.2.9), encoded by SEEE1882_RS27085. MetaNetX MNXR5205.
- meso-2,6-Diaminoheptanedioate + ATP + UDP-N-acetylmuramoyl-L-alanyl-D-glutamate => ADP + proton + hydrogenphosphate + UDP-N-acetylmuramoyl-L-alanyl-D-gamma-glutamyl-meso-2,6-diaminopimelate in the cytosol. UDP-N-acetylmuramoyl-L-alanyl-D-glutamyl-meso-2,6-diaminopimelate synthetase (EC 6.3.2.13), encoded by SEEE1882_RS27070. MetaNetX MNXR5186.
- D-Alanyl-D-alanine + ATP + UDP-N-acetylmuramoyl-L-alanyl-D-gamma-glutamyl-meso-2,6-diaminopimelate => ADP + proton + hydrogenphosphate + UDP-N-acetylmuramoyl-L-alanyl-D-glutamyl-meso-2,6-diaminopimeloyl-D-alanyl-D-alanine in the cytosol. UDP-N-acetylmuramoyl-L-alanyl-D-glutamyl-meso-2,6-diaminopimeloyl-D-alanyl-D-alanine synthetase (EC 6.3.2.15), no gene assigned. MetaNetX MNXR5251.
- Undecaprenyl phosphate + UDP-N-acetylmuramoyl-L-alanyl-D-glutamyl-meso-2,6-diaminopimeloyl-D-alanyl-D-alanine => Undecaprenyl-diphospho-N-acetylmuramoyl-L-alanyl-D-glutamyl-meso-2,6-diaminopimeloyl-D-alanyl-D-alanine + UMP in the cytosol. phospho-N-acetylmuramoyl-pentapeptide-transferase (meso-2,6-diaminopimelate) (EC 2.7.8.13), encoded by SEEE1882_RS27080. MetaNetX MNXR4101.
- UDP-N-acetyl-alpha-D-glucosamine(2-) + Undecaprenyl-diphospho-N-acetylmuramoyl-L-alanyl-D-glutamyl-meso-2,6-diaminopimeloyl-D-alanyl-D-alanine => proton + Undecaprenyl-diphospho-N-acetylmuramoyl-(N-acetylglucosamine)-L-ala-D-glu-meso-2,6-diaminopimeloyl-D-ala-D-ala + UDP in the cytosol. UDP-N-acetylglucosamine-N-acetylmuramyl-(pentapeptide)pyrophosphoryl-undecaprenol N-acetylglucosamine transferase (EC 2.4.1.227), encoded by SEEE1882_RS27095. MetaNetX MNXR55985.
- ATP + Ammonium + Undecaprenyl-diphospho-N-acetylmuramoyl-(N-acetylglucosamine)-L-ala-D-glu-meso-2,6-diaminopimeloyl-D-ala-D-ala => ADP + proton + hydrogenphosphate + Undecaprenyl-diphospho-N-acetylmuramoyl-(N-acetylglucosamine)-L-alanyl-D-glutaminyl-meso-2,6-diaminopimeloyl-D-alanyl-D-alanine in the cytosol. glutamine synthetase (uaagmda) (EC 6.3.1.2), encoded by SEEE1882_RS26230. MetaNetX MNXR83021.
- Peptidoglycan polymer (n-1 subunits) + proton + Undecaprenyl-diphospho-N-acetylmuramoyl-(N-acetylglucosamine)-L-ala-D-glu-meso-2,6-diaminopimeloyl-D-ala-D-ala => Peptidoglycan polymer (n subunits) + Carbon dioxide + Undecaprenyl diphosphate in the cytosol. Peptidoglycan subunit synthesis, encoded by SEEE1882_RS27420 or SEEE1882_RS38455. MetaNetX MNXR67415.
- Water + Undecaprenyl diphosphate => proton + hydrogenphosphate + Undecaprenyl phosphate in the cytosol. undecaprenyl-diphosphatase (EC 3.6.1.27), encoded by SEEE1882_RS29780. MetaNetX MNXR55989.
- UDP-N-acetyl-alpha-D-glucosamine(2-) + Undecaprenyl phosphate => UMP + Undecaprenyl diphospho N-acetyl-glucosamine in the cytosol. UDP-N-acetylglucosamine:undecaprenylphosphate N-acetylglucosamine -1-phosphate transferase (EC 2.7.8.33), encoded by SEEE1882_RS26630. MetaNetX MNXR81467.
- UDP-N-acetylmuramoyl-L-alanyl-gamma-D-glutamyl-L-lysyl-D-alanyl-D-alanine + Undecaprenyl phosphate => Undecaprenyl-diphospho-N-acetylmuramoyl-L-alanyl-gamma-D-glutamyl-L-lysyl-D-alanyl-D-alanine + UMP in the cytosol. phospho-N-acetylmuramoyl-pentapeptide-transferase (gamma-glutamate) (EC 2.7.8.13), encoded by SEEE1882_RS27080. MetaNetX MNXR55822.
- Undecaprenyl-diphospho-N-acetylmuramoyl-L-alanyl-gamma-D-glutamyl-L-lysyl-D-alanyl-D-alanine + UDP-N-acetyl-alpha-D-glucosamine(2-) => proton + Undecaprenyl-diphospho-N-acetylmuramoyl-(N-acetylglucosamine)-L-alanyl-gamma-D-glutamyl-L-lysyl-D-alanyl-D-alanine + UDP in the cytosol. UDP-N-acetylglucosamine-N-acetylmuramyl-(pentapeptide)pyrophosphoryl-undecaprenol N-acetylglucosamine transferase (EC 2.4.1.227), encoded by SEEE1882_RS27095. MetaNetX MNXR55984.
- ATP + Ammonium + Undecaprenyl-diphospho-N-acetylmuramoyl-(N-acetylglucosamine)-L-alanyl-gamma-D-glutamyl-L-lysyl-D-alanyl-D-alanine => ADP + proton + hydrogenphosphate + Undecaprenyl-diphospho-N-acetylmuramoyl-(N-acetylglucosamine)-L-alanyl-D-isoglutaminyl-L-lysyl-D-alanyl-D-alanine in the cytosol. glutamine synthetase (uaaGgla) (EC 6.3.1.2), encoded by SEEE1882_RS26230. MetaNetX MNXR83020.
- Farnesyl diphosphate + 8 Isopentenyl diphosphate => 8 Diphosphate + Undecaprenyl diphosphate in the cytosol. Undecaprenyl diphosphate synthase (EC 2.5.1.31), encoded by SEEE1882_RS27580. MetaNetX MNXR55990.
- 2-Octaprenyl-6-methoxy-1,4-benzoquinone + S-Adenosyl-L-methionine => 2-Octaprenyl-3-methyl-6-methoxy-1,4-benzoquinone + S-Adenosyl-L-homocysteine + proton in the cytosol. URFGTT (EC 2.1.1.-), encoded by 882872.3.516_13.peg. MetaNetX MNXR56039.

Genes: SEEE1882_RS26630, SEEE1882_RS42800, SEEE1882_RS42795, 882872.3.2981_5_4.peg, SEEE1882_RS26230, SEEE1882_RS28890, SEEE1882_RS29770, SEEE1882_RS36065, SEEE1882_RS27080, SEEE1882_RS27420, SEEE1882_RS38455, 882872.3.1149_3.peg, SEEE1882_RS26600, SEEE1882_RS26595, SEEE1882_RS37010, SEEE1882_RS27070, SEEE1882_RS27095, SEEE1882_RS27085, SEEE1882_RS27100, SEEE1882_RS32270, SEEE1882_RS29780, SEEE1882_RS27580, 882872.3.516_13.peg